De Novo Triacylglycerol Biosynthesis TG(i-21:0/i-19:0/16:0) (SMP0164921)

Organism: Bos taurus
Category: Metabolite Pathway / Metabolic
Propagated by homology from SMP0041438

Summary
A triglyceride (TG, triacylglycerol, TAG, or triacylglyceride) is an ester derived from glycerol and three fatty acids. Triglycerides are the main constituents of body fat in humans and other animals, as well as vegetable fat. They are also present in the blood to enable the bidirectional transference of adipose fat and blood glucose from the liver, and are a major component of human skin oils. (Wikipedia) De novo biosynthesis of triglycerides is also known as the phosphatidic acid pathway, and it is mainly associated with the liver and adipose tissue. All membrane-localized enzymes are coloured dark green in the image. First, dihydroxyacetone phosphate (or glycerone phosphate) from glycolysis is used by the cytosolic enzyme glycerol-3-phosphate dehydrogenase [NAD(+)] to synthesize sn-glycerol 3-phosphate. Second, the mitochondrial outer membrane enzyme glycerol-3-phosphate acyltransferase esterifies an acyl-group to the sn-1 position of sn-glycerol 3-phosphate to form 1-acyl-sn-glycerol 3-phosphate (lysophosphatidic acid or LPA). The next three steps are localized to the endoplasmic reticulum membrane. The enzyme 1-acyl-sn-glycerol-3-phosphate acyltransferase converts LPA into phosphatidic acid (1,2-diacyl-sn-glycerol 3-phosphate) by esterifying an acyl-group to the sn-2 position of the glycerol backbone. Next, magnesium-dependent phosphatidate phosphatase catalyzes the conversion of phosphatidic acid into diacylglycerol. Last, the enzyme diacylglycerol O-acyltransferase synthesizes triacylglycerol from diacylglycerol and a fatty acyl-CoA.

Reactions among these elements
1. Dihydroxyacetone phosphate + NADH => Glycerol 3-phosphate + NAD; catalyst: Glycerol-3-phosphate dehydrogenase [NAD(+)], cytoplasmic (GPD1)
2. Isoheneicosanoyl-CoA + Glycerol 3-phosphate => Coenzyme A + LysoPA(i-21:0/0:0); catalyst: Glycerol-3-phosphate acyltransferase (GNPAT)
3. LysoPA(i-21:0/0:0) + Isononadecanoyl-CoA => Coenzyme A + PA(i-21:0/i-19:0); catalyst: 1-Acyl-sn-glycerol-3-phosphate acyltransferase
4. PA(i-21:0/i-19:0) + Water => DG(i-21:0/i-19:0/0:0) + Phosphate; catalyst: Phosphatidate phosphatase

Proteins
Glycerol-3-phosphate dehydrogenase [NAD(+)], cytoplasmic (GPD1, Q5EA88)

Metabolites
Coenzyme A; DG(i-21:0/i-19:0/0:0); Dihydroxyacetone phosphate; Glycerol 3-phosphate; Hydrogen Ion; Isoheneicosanoyl-CoA; Isononadecanoyl-CoA; LysoPA(i-21:0/0:0); NAD; NADH; PA(i-21:0/i-19:0); Phosphate; TG(i-21:0/i-19:0/16:0); Water

References
PMID 16305752, PMID 16276094, PMID 11860120, PMID 19393038, PMID 11827942, PMID 12077321